Cardiolipin Biosynthesis CL(13:0/18:0/21:0/22:0) (SMP0269891)

Organism: Mus musculus
Category: Metabolite Pathway / Metabolic

Description
Cardiolipin (CL) is an important component of the inner mitochondrial membrane where it constitutes about 20% of the total lipid composition. It is essential for the optimal function of numerous enzymes that are involved in mitochondrial energy metabolism (Wikipedia). Cardiolipin biosynthesis occurs mainly in the mitochondria, but there also exists an alternative synthesis route for CDP-diacylglycerol that takes place in the endoplasmic reticulum. This second route may supplement this pathway. All membrane-localized enzymes are coloured dark green in the image. First, dihydroxyacetone phosphate (or glycerone phosphate) from glycolysis is used by the cytosolic enzyme glycerol-3-phosphate dehydrogenase [NAD(+)] to synthesize sn-glycerol 3-phosphate. Second, the mitochondrial outer membrane enzyme glycerol-3-phosphate acyltransferase esterifies an acyl-group to the sn-1 position of sn-glycerol 3-phosphate to form 1-acyl-sn-glycerol 3-phosphate (lysophosphatidic acid or LPA). Third, the enzyme 1-acyl-sn-glycerol-3-phosphate acyltransferase converts LPA into phosphatidic acid (PA or 1,2-diacyl-sn-glycerol 3-phosphate) by esterifying an acyl-group to the sn-2 position of the glycerol backbone. PA is then transferred to the inner mitochondrial membrane to continue cardiolipin synthesis. Fourth, magnesium-dependent phosphatidate cytidylyltransferase catalyzes the conversion of PA into CDP-diacylglycerol. Fifth, CDP-diacylglycerol--glycerol-3-phosphate 3-phosphatidyltransferase synthesizes phosphatidylglycerophosphate (PGP). Sixth, phosphatidylglycerophosphatase and protein-tyrosine phosphatase dephosphorylates PGP to form phosphatidylglycerol (PG). Last, cardiolipin synthase catalyzes the synthesis of cardiolipin by transferring a phosphatidyl group from a second CDP-diacylglycerol to PG. It requires a divalent metal cation cofactor.

References
PMID 3027100, PMID 3755721, PMID 3015943, PMID 1721057, PMID 16682971, PMID 16141072